output_pathwaytools_LF82 (PaulineGHG/aucomana): glycolysis II (from fructose 6-phosphate)
Organism: an organism or community that the file does not name
11 reactions and 15 genes.

1. enolase (2PGADEHYDRAT-RXN)
   2-phospho-D-glycerate ⇌ H2O + phosphoenolpyruvate  (cytosol)
   Genes: LF82_0562

2. Pyruvate kinase II (PEPDEPHOS-RXN)
   H+ + phosphoenolpyruvate + ADP → pyruvate + ATP  (cytosol)
   Genes: (LF82_1789) or (LF82_1790)

3. Phosphoenolpyruvate synthase (PEPSYNTH-RXN)
   H2O + ATP + pyruvate ⇌ 2 H+ + phosphate + phosphoenolpyruvate + AMP  (cytosol)
   Genes: LF82_1709

4. phosphoglycerate mutase gpmB (3PGAREARR-RXN)
   2-phospho-D-glycerate ⇌ 3-phospho-D-glycerate  (cytosol)
   Genes: LF82_3719

5. Phosphoglycerate kinase (PHOSGLYPHOS-RXN)
   3-phospho-D-glycerate + ATP ⇌ 3-phospho-D-glyceroyl phosphate + ADP  (cytosol)
   Genes: LF82_1630

6. glyceraldehyde-3-phosphate dehydrogenase c (GAPOXNPHOSPHN-RXN)
   D-glyceraldehyde 3-phosphate + phosphate + NAD+ ⇌ H+ + 3-phospho-D-glyceroyl phosphate + NADH  (cytosol)
   Genes: (LF82_0802) or (LF82_0801)

7. phosphoglycerate mutase gpmB (RXN-15513)
   2-phospho-D-glycerate ⇌ 3-phospho-D-glycerate  (cytosol)
   Genes: LF82_3719

8. 6-phosphofructokinase isozyme 2 (6PFRUCTPHOS-RXN)
   ATP + β-D-fructofuranose 6-phosphate → H+ + ADP + β-D-fructose 1,6-bisphosphate  (cytosol)
   Genes: (LF82_1620) or (LF82_1619)

9. Fructose-bisphosphate aldolase (F16ALDOLASE-RXN)
   β-D-fructose 1,6-bisphosphate ⇌ glycerone phosphate + D-glyceraldehyde 3-phosphate  (cytosol)
   Genes: (LF82_0623) or (LF82_538)

10. Triosephosphate isomerase (TRIOSEPISOMERIZATION-RXN)
   D-glyceraldehyde 3-phosphate ⇌ glycerone phosphate  (cytosol)
   Genes: LF82_2292

11. Fructose-1,6-bisphosphatase class II glpX (F16BDEPHOS-RXN)
   β-D-fructose 1,6-bisphosphate + H2O → phosphate + β-D-fructofuranose 6-phosphate  (cytosol)
   Genes: (LF82_0625) or (LF82_0874)